Pathway: Chloroalkane and chloroalkene degradation - Escherichia coli K-12 C3026
KEGG pathway ecoc00625
Organism: Escherichia coli K-12 C3026 (Prokaryotes > Bacteria > Enterobacteria > Escherichia)
Derived from the reference map by orthology, which does not show that the pathway is active here.
Class: Metabolism > Xenobiotics biodegradation and metabolism

Reactions
trans-3-Chloro-2-propene-1-ol => trans-3-Chloroallyl aldehyde. trans-3-Chloro-2-propene-1-ol + NAD+ <=> trans-3-Chloroallyl aldehyde + NADH + H+ (R05233, EC 1.1.1.1). Catalysed by S-(hydroxymethyl)glutathione dehydrogenase / alcohol dehydrogenase: C3026_01755; acetaldehyde dehydrogenase / alcohol dehydrogenase: C3026_07295; alcohol dehydrogenase, propanol-preferring: adhP (C3026_08570); alcohol dehydrogenase: C3026_19460.
cis-3-Chloro-2-propene-1-ol => cis-3-Chloroallyl aldehyde. cis-3-Chloro-2-propene-1-ol + NAD+ <=> cis-3-Chloroallyl aldehyde + NADH + H+ (R05234, EC 1.1.1.1). Catalysed by S-(hydroxymethyl)glutathione dehydrogenase / alcohol dehydrogenase: C3026_01755; acetaldehyde dehydrogenase / alcohol dehydrogenase: C3026_07295; alcohol dehydrogenase, propanol-preferring: adhP; alcohol dehydrogenase: C3026_19460.
